Lactobacillus plantarum strain RI-505 (Tjmoutinho/Lactobacillus): Glycine, serine and threonine metabolism
Organism: Lactiplantibacillus plantarum
22 reactions and 29 genes.
The model file names no subsystems; reactions are grouped by the subsystem or pathway that their identifiers have in BiGG, VMH, KEGG or MetaCyc, so a group may be only a fragment of its pathway.

1. ATP:L-aspartate 4-phosphotransferase (rxn00337_c), EC 2.7.2.4
   ATP + L-Aspartate ⇌ ADP + 4-Phospho-L-aspartate  (cytosol)
   Genes: (1590_._381_._peg_._1525 or 1590_._381_._peg_._1881) or 1590_._381_._peg_._1098

2. L-Aspartate-4-semialdehyde:NADP+ oxidoreductase (phosphorylating) (rxn01643_c), EC 1.2.1.11
   NADPH + H+ + 4-Phospho-L-aspartate → NADP + Phosphate + L-Aspartate4-semialdehyde  (cytosol)
   Genes: 1590_._381_._peg_._216 or 1590_._381_._peg_._216

3. L-Homoserine:NAD+ oxidoreductase (rxn01301_c), EC 1.1.1.3
   NAD + L-Homoserine ⇌ NADH + H+ + L-Aspartate4-semialdehyde  (cytosol)
   Genes: (1590_._381_._peg_._243 or 1590_._381_._peg_._2613) or (1590_._381_._peg_._243 or 1590_._381_._peg_._2613)

4. L-Homoserine:NADP+ oxidoreductase (rxn01302_c), EC 1.1.1.3
   NADP + L-Homoserine ⇌ NADPH + H+ + L-Aspartate4-semialdehyde  (cytosol)
   Genes: (1590_._381_._peg_._243 or 1590_._381_._peg_._2613) or (1590_._381_._peg_._243 or 1590_._381_._peg_._2613)

5. ATP:(R)-glycerate 3-phosphotransferase (rxn01102_c), EC 2.7.1.31
   ATP + Glycerate ⇌ ADP + H+ + 3-Phosphoglycerate  (cytosol)
   Genes: 1590_._381_._peg_._545

6. 3-Phospho-D-glycerate:NAD+ 2-oxidoreductase (rxn01101_c), EC 1.1.1.95
   NAD + 3-Phosphoglycerate ⇌ NADH + H+ + 3-Phosphonooxypyruvate  (cytosol)
   Genes: 1590_._381_._peg_._1544 or 1590_._381_._peg_._922

7. 3-Phosphoserine:2-oxoglutarate aminotransferase (rxn02914_c), EC 2.6.1.52
   2-Oxoglutarate + phosphoserine ⇌ L-Glutamate + 3-Phosphonooxypyruvate  (cytosol)
   Genes: 1590_._381_._peg_._923

8. D-Glycerate:NADP+ 2-oxidoreductase (rxn01013_c), EC 1.1.1.79, 1.1.1.81
   NADP + Glycerate ⇌ NADPH + H+ + Hydroxypyruvate  (cytosol)
   Genes: 1590_._381_._peg_._1916 or 1590_._381_._peg_._1916

9. D-Glycerate:NAD+ 2-oxidoreductase (rxn01011_c), EC 1.1.1.26, 1.1.1.29, 1.1.1.81
   NAD + Glycerate ⇌ NADH + H+ + Hydroxypyruvate  (cytosol)
   Genes: 1590_._381_._peg_._1916 or 1590_._381_._peg_._1916 or 1590_._381_._peg_._1916

10. ATP:L-homoserine O-phosphotransferase (rxn01300_c), EC 2.7.1.39
   ATP + L-Homoserine ⇌ ADP + H+ + O-Phospho-L-homoserine  (cytosol)
   Genes: 1590_._381_._peg_._2614

11. O-phospho-L-homoserine phosphate-lyase (adding water;L-threonine-forming) (rxn01069_c), EC 4.2.3.1, 4.2.99.2
   H2O + O-Phospho-L-homoserine → Phosphate + L-Threonine  (cytosol)
   Genes: 1590_._381_._peg_._1571

12. rxn12191 (rxn12191_c), EC 1.1.1.-, 1.1.1.1
   NADP + Choline ⇌ NADPH + H+ + Betaine aldehyde  (cytosol)
   Genes: 1590_._381_._peg_._1696 or 1590_._381_._peg_._1828 or 1590_._381_._peg_._2764 or 1590_._381_._peg_._358 or 1590_._381_._peg_._740

13. choline dehydrogenase (rxn10770_c), EC 1.1.1.1
   NAD + Choline ⇌ NADH + H+ + Betaine aldehyde  (cytosol)
   Genes: 1590_._381_._peg_._1696 or 1590_._381_._peg_._1828 or 1590_._381_._peg_._2764 or 1590_._381_._peg_._358 or 1590_._381_._peg_._740

14. L-cystathionine cysteine-lyase (deaminating; 2-oxobutanoate-forming) (rxn00742_c), EC 4.4.1.1
   H2O + Cystathionine → NH3 + L-Cysteine + 2-Oxobutyrate  (cytosol)
   Genes: 1590_._381_._peg_._1628

15. L-serine hydro-lyase (adding hydrogen sulfide, L-cysteine-forming) (rxn05909_c), EC 4.2.1.22
   L-Serine + H+ + H2S ⇌ H2O + L-Cysteine  (cytosol)
   Genes: 1590_._381_._peg_._1629

16. D-serine ammonia-lyase (rxn00166_c), EC 4.3.1.18
   D-Serine → NH3 + Pyruvate  (cytosol)
   Genes: 1590_._381_._peg_._1556

17. S-Adenosyl-L-methionine:glycine N-methyltransferase (rxn00270_c), EC 2.1.1.156, 2.1.1.162, 2.1.1.20
   S-Adenosyl-homocysteine + H+ + Sarcosine → S-Adenosyl-L-methionine + Glycine  (cytosol)

18. 5,10-Methylenetetrahydrofolate:glycine hydroxymethyltransferase (rxn00692_c), EC 2.1.2.1
   H2O + Glycine + 5-10-Methylenetetrahydrofolate ⇌ L-Serine + Tetrahydrofolate  (cytosol)
   Genes: 1590_._381_._peg_._2549

19. L-serine ammonia-lyase (rxn00165_c), EC 4.2.1.13, 4.3.1.17, 4.3.1.19
   L-Serine → NH3 + Pyruvate  (cytosol)
   Genes: 1590_._381_._peg_._1124 and 1590_._381_._peg_._1125

20. L-serine hydro-lyase [adding 1-C-(indol-3-yl)glycerol 3-phosphate; L-tryptophan and glyceraldehyde-3-phosphate-forming] (rxn01964_c), EC 4.2.1.20
   L-Serine + Indoleglycerol phosphate → H2O + L-Tryptophan + Glyceraldehyde3-phosphate  (cytosol)
   Genes: 1590_._381_._peg_._744 and 1590_._381_._peg_._745

21. S-aminomethyldihydrolipoylprotein:(6S)-tetrahydrofolate aminomethyltransferase (ammonia-forming) (rxn06600_c), EC 2.1.2.10
   Tetrahydrofolate + S-Aminomethyldihydrolipoylprotein → NH3 + 5-10-Methylenetetrahydrofolate + Dihydrolipolprotein  (cytosol)
   Genes: 1590_._381_._peg_._2149

22. L-Arginine:glycine amidinotransferase (rxn00404_c), EC 2.1.4.1
   Glycine + L-Arginine ⇌ Ornithine + Glycocyamine  (cytosol)
   Genes: 1590_._381_._peg_._192 or 1590_._381_._peg_._2707

Genes: 1590_._381_._peg_._1124, 1590_._381_._peg_._1125, 1590_._381_._peg_._1525, 1590_._381_._peg_._1881, 1590_._381_._peg_._1098, 1590_._381_._peg_._545, 1590_._381_._peg_._2549, 1590_._381_._peg_._243, 1590_._381_._peg_._2613, 1590_._381_._peg_._216, 1590_._381_._peg_._1916, 1590_._381_._peg_._2614, 1590_._381_._peg_._192, 1590_._381_._peg_._2707, 1590_._381_._peg_._1696, 1590_._381_._peg_._1828, 1590_._381_._peg_._2764, 1590_._381_._peg_._358, 1590_._381_._peg_._740, 1590_._381_._peg_._1571, 1590_._381_._peg_._1629, 1590_._381_._peg_._1544, 1590_._381_._peg_._922, 1590_._381_._peg_._2149, 1590_._381_._peg_._1628, 1590_._381_._peg_._1556, 1590_._381_._peg_._744, 1590_._381_._peg_._745, 1590_._381_._peg_._923